Galactose metabolism in Lacticaseibacillus casei UCD174
Subsystem of Lactobacillus casei UCD174 (Tjmoutinho/Lactobacillus), a genome-scale metabolic model of Lacticaseibacillus casei UCD174. It holds 14 reactions and 23 genes.
The model file names no subsystems; reactions are grouped by the subsystem or pathway that their identifiers have in BiGG, VMH, KEGG or MetaCyc, so a group may be only a fragment of its pathway.

1. UDPglucose 4-epimerase (rxn00214_c), EC 5.1.3.2
   UDP-glucose <-> UDP-galactose  (cytosol)
   Genes: 1051659_._3_._peg_._2271 or 1051659_._3_._peg_._96

2. UTP:alpha-D-galactose-1-phosphate uridylyltransferase (rxn00355_c), EC 2.7.7.10
   UTP + D-Galactose 1-phosphate <-> PPi + UDP-galactose  (cytosol)
   Genes: 1051659_._3_._peg_._97

3. D-Galactose 6-phosphate ketol-isomerase (rxn02318_c), EC 5.3.1.26
   6-Phospho-D-galactose <-> D-Tagatose 6-phosphate  (cytosol)
   Genes: 1051659_._3_._peg_._110 or 1051659_._3_._peg_._109

4. UTP:D-Tagatose 6-phosphate 1-phosphotransferase (rxn02316_c), EC 2.7.1.11
   UTP + D-Tagatose 6-phosphate <-> UDP + H+ + D-Tagatose 1,6-biphosphate  (cytosol)
   Genes: 1051659_._3_._peg_._1294

5. CTP:D-Tagatose 6-phosphate 1-phosphotransferase (rxn02315_c), EC 2.7.1.11
   CTP + D-Tagatose 6-phosphate <-> H+ + CDP + D-Tagatose 1,6-biphosphate  (cytosol)
   Genes: 1051659_._3_._peg_._1294

6. ATP:D-tagatose-6-phosphate 1-phosphotransferase (rxn02314_c), EC 2.7.1.11, 2.7.1.144, 2.7.1.56
   ATP + D-Tagatose 6-phosphate <-> ADP + H+ + D-Tagatose 1,6-biphosphate  (cytosol)
   Genes: ((1051659_._3_._peg_._107 or 1051659_._3_._peg_._2965) and 1051659_._3_._peg_._1434) or 1051659_._3_._peg_._1448 or 1051659_._3_._peg_._1294 or 1051659_._3_._peg_._95

7. ITP:D-Tagatose 6-phosphate 1-phosphotransferase (rxn02317_c), EC 2.7.1.11
   ITP + D-Tagatose 6-phosphate <-> H+ + IDP + D-Tagatose 1,6-biphosphate  (cytosol)
   Genes: 1051659_._3_._peg_._1294

8. D-tagatose 1,6-bisphosphate D-glyceraldehyde-3-phosphate-lyase (glycerone-phosphate-forming) (rxn00787_c), EC 4.1.2.40
   D-Tagatose 1,6-biphosphate <-> Glycerone-phosphate + Glyceraldehyde3-phosphate  (cytosol)
   Genes: 1051659_._3_._peg_._108 or 1051659_._3_._peg_._2897

9. a-galactosidase (stachyose) (rxn02596_c), EC 3.2.1.22
   H2O + Stachyose -> Galactose + Melitose  (cytosol)
   Genes: 1051659_._3_._peg_._1093 or 1051659_._3_._peg_._1094 or 1051659_._3_._peg_._2334

10. melibiose galactohydrolase (rxn00817_c), EC 3.2.1.22
   H2O + Melibiose <-> D-Glucose + Galactose  (cytosol)
   Genes: 1051659_._3_._peg_._1093 or 1051659_._3_._peg_._1094 or 1051659_._3_._peg_._2334

11. ATP:D-galactose 1-phosphotransferase (rxn00808_c), EC 2.7.1.6
   ATP + Galactose <-> ADP + H+ + D-Galactose 1-phosphate  (cytosol)
   Genes: 1051659_._3_._peg_._95

12. Raffinose galactohydrolase (rxn00818_c), EC 3.2.1.22
   H2O + Melitose -> Sucrose + Galactose  (cytosol)
   Genes: 1051659_._3_._peg_._1093 or 1051659_._3_._peg_._1094 or 1051659_._3_._peg_._2334

13. sucrose glucohydrolase (rxn00575_c), EC 3.2.1.10, 3.2.1.20, 3.2.1.48
   H2O + Sucrose -> D-Glucose + D-Fructose  (cytosol)
   Genes: (1051659_._3_._peg_._1023 or 1051659_._3_._peg_._1024 or 1051659_._3_._peg_._3029) or (1051659_._3_._peg_._3016 or 1051659_._3_._peg_._3254) or (1051659_._3_._peg_._1986 or 1051659_._3_._peg_._3007)

14. rxn03838 (rxn03838_c), EC 3.2.1.22
   H2O + Manninotriose -> Galactose + Melibiose  (cytosol)
   Genes: 1051659_._3_._peg_._1093 or 1051659_._3_._peg_._1094 or 1051659_._3_._peg_._2334